One subsystem of AGORA2 Lactobacillus casei casei BL23, a genome-scale metabolic model of Lactobacillus casei casei BL23, version 2.01: 9 reactions and 16 genes.
Reactions are grouped by the subsystem they have in other AGORA2 strains.

reaction | equation | compartment | EC | gene rule | PMID
D-Fructose 1-Phosphate D-Glyceraldehyde-3-Phosphate-Lyase | D-Fructose 1-phosphate ⇌ Dihydroxyacetone phosphate + D-Glyceraldehyde | cytoplasm | 4.1.2.13 | 543734.4.peg.334 or 543734.4.peg.373 or 543734.4.peg.410 or 543734.4.peg.479 | -
Hexokinase (D-Fructose:ATP) | ATP + D-Fructose → ADP + D-Fructose 6-phosphate + H+ | cytoplasm | 2.7.1.1, 2.7.1.4 | - | -
D-Fructose-6-phosphate D-erythrose-4-phosphate-lyase | D-Fructose 6-phosphate + phosphate → Acetyl phosphate + D-Erythrose 4-phosphate + H2O | cytoplasm | 4.1.2.22 | 543734.4.peg.159 or 543734.4.peg.2799 | -
mannitol-1-phosphate 5-dehydrogenase | D-Mannitol 1-phosphate + NAD+ ⇌ D-Fructose 6-phosphate + H+ + NADH | cytoplasm | 1.1.1.17 | 543734.4.peg.2967 or 543734.4.peg.396 or 543734.4.peg.432 | -
Mannose-6-Phosphate Isomerase | D-Mannose 6-phosphate ⇌ D-Fructose 6-phosphate | cytoplasm | 5.3.1.8 | 543734.4.peg.272 or 543734.4.peg.594 | -
sorbitol-6-phosphate dehydrogenase | NAD+ + D-Sorbitol 6-phosphate ⇌ D-Fructose 6-phosphate + H+ + NADH | cytoplasm | 1.1.1.140 | 543734.4.peg.404 | -
Alpha-galactosidase (EC 3.2.1.22) | H2O + mannotriose (beta-1,4) ⇌ D-Galactose + Melibiose | cytoplasm | 3.2.1.22 | 543734.4.peg.1118 or 543734.4.peg.2148 | -
Phosphomannomutase | D-Mannose 1-phosphate ⇌ D-Mannose 6-phosphate | cytoplasm | 5.4.2.8 | 543734.4.peg.984 | -
L-sorbose 1-phosphate reductase | NADPH + L-Sorbose 1-phosphate ⇌ NADP+ + D-Sorbitol 6-phosphate | cytoplasm | 1.1.1.- | 543734.4.peg.402 | -

Genes: 543734.4.peg.159, 543734.4.peg.2799, 543734.4.peg.334, 543734.4.peg.373, 543734.4.peg.410, 543734.4.peg.479, 543734.4.peg.2967, 543734.4.peg.396, 543734.4.peg.432, 543734.4.peg.272, 543734.4.peg.594, 543734.4.peg.1118, 543734.4.peg.2148, 543734.4.peg.984, 543734.4.peg.404, 543734.4.peg.402

Subsystem: Fructose and mannose metabolism